Glycerophospholipid metabolism in Staphylococcus cohnii subsp cohnii 532
Subsystem of EMBL GEMs Staphylococcus cohnii subsp cohnii 532, a genome-scale metabolic model of Staphylococcus cohnii subsp cohnii 532. It holds 45 reactions and 10 genes.
The model file names no subsystems; reactions are grouped by the subsystem or pathway that their identifiers have in BiGG, VMH, KEGG or MetaCyc, so a group may be only a fragment of its pathway.

1. 2-acyl-glycerophospho-ethanolamine acyltransferase (n-C16:1)
   2-Acyl-sn-glycero-3-phosphoethanolamine (n-C16:1) + ATP + Hexadecenoate (n-C16:1) => AMP + Phosphatidylethanolamine (dihexadec-9enoyl, n-C16:1) + Diphosphate  (cytosol)

2. 2-acyl-glycerophospho-ethanolamine acyltransferase (n-C18:1)
   2-Acyl-sn-glycero-3-phosphoethanolamine (n-C18:1) + ATP + Octadecenoate (n-C18:1) => AMP + Phosphatidylethanolamine (dioctadec-11-enoyl, n-C18:1) + Diphosphate  (cytosol)

3. Acyl-(acyl carrier protein):phosphate acyltransferase (C12:0)
   Dodecanoyl-ACP (n-C12:0ACP) + H+ + Phosphate => Acyl carrier protein + Dodecanoly-phosphate (n-C12:0)  (cytosol)
   Genes: WP_046208663.1

4. Acylphosphatase (C12:0)
   Dodecanoly-phosphate (n-C12:0) + H2O => Dodecanoate (n-C12:0) + 2 H+ + Phosphate  (cytosol)

5. 2-acyl-glycerophospho-ethanolamine acyltransferase (n-C12:0)
   2-Acyl-sn-glycero-3-phosphoethanolamine (n-C12:0) + ATP + Dodecanoate (n-C12:0) => AMP + Phosphatidylethanolamine (didodecanoyl, n-C12:0) + Diphosphate  (cytosol)

6. Acyl-(acyl carrier protein):phosphate acyltransferase (C14:0)
   H+ + Myristoyl-ACP (n-C14:0ACP) + Phosphate => Acyl carrier protein + Tetradecanoyl-phosphate (n-C14:0)  (cytosol)
   Genes: WP_046208663.1

7. Acylphosphatase (C14:0)
   H2O + Tetradecanoyl-phosphate (n-C14:0) => 2 H+ + Phosphate + Tetradecanoate (n-C14:0)  (cytosol)

8. 2-acyl-glycerophospho-ethanolamine acyltransferase (n-C14:0)
   2-Acyl-sn-glycero-3-phosphoethanolamine (n-C14:0) + ATP + Tetradecanoate (n-C14:0) => AMP + Phosphatidylethanolamine (ditetradecanoyl, n-C14:0) + Diphosphate  (cytosol)

9. Acyl-(acyl carrier protein):phosphate acyltransferase (C14:1)
   H+ + Phosphate + Cis-tetradec-7-enoyl-[acyl-carrier protein] (n-C14:1) => Acyl carrier protein + Tetradecanoyl-phosphate (n-C14:1)  (cytosol)
   Genes: WP_046208663.1

10. Acylphosphatase (C14:1)
   H2O + Tetradecanoyl-phosphate (n-C14:1) => 2 H+ + Phosphate + Tetradecenoate (n-C14:1)  (cytosol)

11. 2-acyl-glycerophospho-ethanolamine acyltransferase (n-C14:1)
   2-Acyl-sn-glycero-3-phosphoethanolamine (n-C14:1) + ATP + Tetradecenoate (n-C14:1) => AMP + Phosphatidylethanolamine (ditetradec-7-enoyl, n-C14:1) + Diphosphate  (cytosol)

12. 2-acyl-glycerophospho-glycerol acyltransferase (n-C14:1)
   2-Acyl-sn-glycero-3-phosphoglycerol (n-C14:1) + ATP + Tetradecenoate (n-C14:1) => AMP + Phosphatidylglycerol (ditetradec-7-enoyl, n-C14:1) + Diphosphate  (cytosol)

13. Acyl-(acyl carrier protein):phosphate acyltransferase (C18:0)
   H+ + Octadecanoyl-ACP (n-C18:0ACP) + Phosphate => Acyl carrier protein + Octadecanoyl-phosphate (n-C18:0)  (cytosol)
   Genes: WP_046208663.1

14. Acyl-phosphate:glycerol-3-phosphate acyltransferase (C18:0)
   Glycerol 3-phosphate + Octadecanoyl-phosphate (n-C18:0) => 1-octadecanoyl-sn-glycerol 3-phosphate + H+ + Phosphate  (cytosol)

15. 1-octadecanoyl-sn-glycerol 3-phosphate O-acyltransferase (n-C18:0), EC 2.3.1.51
   1-octadecanoyl-sn-glycerol 3-phosphate + Octadecanoyl-ACP (n-C18:0ACP) => Acyl carrier protein + 1,2-dioctadecanoyl-sn-glycerol 3-phosphate  (cytosol)

16. CDP-diacylglycerol synthetase (n-C18:0), EC 2.7.7.41
   CTP + H+ + 1,2-dioctadecanoyl-sn-glycerol 3-phosphate => CDP-1,2-dioctadecanoylglycerol + Diphosphate  (cytosol)
   Genes: WP_046206866.1

17. Phosphatidylserine syntase (n-C18:0), EC 2.7.8.8
   CDP-1,2-dioctadecanoylglycerol + L-Serine => CMP + H+ + Phosphatidylserine (dioctadecanoyl, n-C18:0)  (cytosol)

18. Phosphatidylserine decarboxylase (n-C18:0), EC 4.1.1.65
   H+ + Phosphatidylserine (dioctadecanoyl, n-C18:0) => CO2 + Phosphatidylethanolamine (dioctadecanoyl, n-C18:0)  (cytosol)

19. Diacylglycerol kinase (n-C12:0)
   1,2-Diacyl-sn-glycerol (didodecanoyl, n-C12:0) + ATP => ADP + H+ + 1,2-didodecanoyl-sn-glycerol 3-phosphate  (cytosol)
   Genes: WP_046207964.1

20. Diacylglycerol kinase (n-C14:0)
   1,2-Diacyl-sn-glycerol (ditetradecanoyl, n-C14:0) + ATP => ADP + H+ + 1,2-ditetradecanoyl-sn-glycerol 3-phosphate  (cytosol)
   Genes: WP_046207964.1

21. Diacylglycerol kinase (n-C14:1)
   1,2-Diacyl-sn-glycerol (ditetradec-7-enoyl, n-C14:1) + ATP => ADP + H+ + 1,2-ditetradec-7-enoyl-sn-glycerol 3-phosphate  (cytosol)
   Genes: WP_046207964.1

22. Diacylglycerol kinase (n-C16:0), EC 2.7.1.107
   1,2-Diacyl-sn-glycerol (dihexadecanoyl, n-C16:0) + ATP => ADP + H+ + 1,2-dihexadecanoyl-sn-glycerol 3-phosphate  (cytosol)
   Genes: WP_046207964.1

23. CDP-diacylglycerol synthetase (n-C16:0), EC 2.7.7.41
   CTP + H+ + 1,2-dihexadecanoyl-sn-glycerol 3-phosphate => CDP-1,2-dihexadecanoylglycerol + Diphosphate  (cytosol)
   Genes: WP_046206866.1

24. CDPPT160
   CDP-1,2-dihexadecanoylglycerol + Myo-Inositol => CMP + H+ + Phosphatidyl 1D myo inositol  (cytosol)

25. Phosphatidylserine syntase (n-C16:0), EC 2.7.8.8
   CDP-1,2-dihexadecanoylglycerol + L-Serine => CMP + H+ + Phosphatidylserine (dihexadecanoyl, n-C16:0)  (cytosol)

26. Phosphatidylserine decarboxylase (n-C16:0), EC 4.1.1.65
   H+ + Phosphatidylserine (dihexadecanoyl, n-C16:0) => CO2 + Phosphatidylethanolamine (dihexadecanoyl, n-C16:0)  (cytosol)

27. Diacylglycerol kinase (n-C18:1)
   1,2-Diacyl-sn-glycerol (dioctadec-11-enoyl, n-C18:1) + ATP => ADP + H+ + 1,2-dioctadec-11-enoyl-sn-glycerol 3-phosphate  (cytosol)
   Genes: WP_046207964.1

28. Glycerophosphodiester phosphodiesterase (Glycerophosphoglycerol), EC 3.1.4.46
   Glycerophosphoglycerol + H2O => Glycerol + Glycerol 3-phosphate + H+  (cytosol)
   Genes: WP_000958858.1 or WP_046206845.1 or WP_046207466.1 or WP_046207849.1 or WP_046208028.1

29. Glycerol-3-phosphate acyltransferase (C16:0), EC 2.3.1.15
   Glycerol 3-phosphate + Palmitoyl-ACP (n-C16:0ACP) => 1-hexadecanoyl-sn-glycerol 3-phosphate + Acyl carrier protein  (cytosol)
   Genes: WP_046208663.1 or WP_046208729.1

30. 1-hexadecanoyl-sn-glycerol 3-phosphate O-acyltransferase (n-C16:0), EC 2.3.1.51
   1-hexadecanoyl-sn-glycerol 3-phosphate + Palmitoyl-ACP (n-C16:0ACP) => Acyl carrier protein + 1,2-dihexadecanoyl-sn-glycerol 3-phosphate  (cytosol)

31. Lysophospholipase L2 (2-acylglycerophosphoethanolamine, n-C16:0), EC 3.1.1.5
   2-Acyl-sn-glycero-3-phosphoethanolamine (n-C16:0) + H2O => Sn-Glycero-3-phosphoethanolamine + H+ + Hexadecanoate (n-C16:0)  (cytosol)
   Genes: WP_046207472.1

32. Glycerophosphodiester phosphodiesterase (Glycerophosphoethanolamine), EC 3.1.4.46
   Sn-Glycero-3-phosphoethanolamine + H2O => Ethanolamine + Glycerol 3-phosphate + H+  (cytosol)
   Genes: WP_000958858.1 or WP_046206845.1 or WP_046207466.1 or WP_046207849.1 or WP_046208028.1

33. Lysophospholipase L2 (2-acylglycerophosphoethanolamine, n-C18:0), EC 3.1.1.5
   2-Acyl-sn-glycero-3-phosphoethanolamine (n-C18:0) + H2O => Sn-Glycero-3-phosphoethanolamine + H+ + Octadecanoate (n-C18:0)  (cytosol)
   Genes: WP_046207472.1

34. Phosphatidate phosphatase (periplasmic, n-C12:0)
   H2O + 1,2-didodecanoyl-sn-glycerol 3-phosphate => 1,2-Diacyl-sn-glycerol (didodecanoyl, n-C12:0) + Phosphate  (periplasm)

35. Phosphatidate phosphatase (periplasmic, n-C14:0)
   H2O + 1,2-ditetradecanoyl-sn-glycerol 3-phosphate => 1,2-Diacyl-sn-glycerol (ditetradecanoyl, n-C14:0) + Phosphate  (periplasm)

36. Phosphatidate phosphatase (periplasmic, n-C14:1)
   H2O + 1,2-ditetradec-7-enoyl-sn-glycerol 3-phosphate => 1,2-Diacyl-sn-glycerol (ditetradec-7-enoyl, n-C14:1) + Phosphate  (periplasm)

37. Phosphatidate phosphatase (periplasmic, n-C18:1)
   H2O + 1,2-dioctadec-11-enoyl-sn-glycerol 3-phosphate => 1,2-Diacyl-sn-glycerol (dioctadec-11-enoyl, n-C18:1) + Phosphate  (periplasm)

38. Phospholipase A1 (phosphatidylethanolamine, n-C12:0) (periplasm)
   H2O + Phosphatidylethanolamine (didodecanoyl, n-C12:0) => 2-Acyl-sn-glycero-3-phosphoethanolamine (n-C12:0) + Dodecanoate (n-C12:0) + H+  (periplasm)

39. Phospholipase A1 (phosphatidylethanolamine, n-C14:0) (periplasm)
   H2O + Phosphatidylethanolamine (ditetradecanoyl, n-C14:0) => 2-Acyl-sn-glycero-3-phosphoethanolamine (n-C14:0) + H+ + Tetradecanoate (n-C14:0)  (periplasm)

40. Phospholipase A1 (phosphatidylethanolamine, n-C14:1) (periplasm)
   H2O + Phosphatidylethanolamine (ditetradec-7-enoyl, n-C14:1) => 2-Acyl-sn-glycero-3-phosphoethanolamine (n-C14:1) + H+ + Tetradecenoate (n-C14:1)  (periplasm)

41. Phospholipase A1 (phosphatidylethanolamine, n-C16:0) (periplasm), EC 3.1.1.32
   H2O + Phosphatidylethanolamine (dihexadecanoyl, n-C16:0) => 2-Acyl-sn-glycero-3-phosphoethanolamine (n-C16:0) + H+ + Hexadecanoate (n-C16:0)  (periplasm)

42. Phospholipase A1 (phosphatidylethanolamine, n-C16:1) (periplasm)
   H2O + Phosphatidylethanolamine (dihexadec-9enoyl, n-C16:1) => 2-Acyl-sn-glycero-3-phosphoethanolamine (n-C16:1) + H+ + Hexadecenoate (n-C16:1)  (periplasm)

43. Phospholipase A1 (phosphatidylethanolamine, n-C18:0) (periplasm), EC 3.1.1.32
   H2O + Phosphatidylethanolamine (dioctadecanoyl, n-C18:0) => 2-Acyl-sn-glycero-3-phosphoethanolamine (n-C18:0) + H+ + Octadecanoate (n-C18:0)  (periplasm)

44. Phospholipase A1 (phosphatidylethanolamine, n-C18:1) (periplasm)
   H2O + Phosphatidylethanolamine (dioctadec-11-enoyl, n-C18:1) => 2-Acyl-sn-glycero-3-phosphoethanolamine (n-C18:1) + H+ + Octadecenoate (n-C18:1)  (periplasm)

45. Phospholipase A1 (phosphatidylglycerol, n-C14:1) (periplasm)
   H2O + Phosphatidylglycerol (ditetradec-7-enoyl, n-C14:1) => 2-Acyl-sn-glycero-3-phosphoglycerol (n-C14:1) + H+ + Tetradecenoate (n-C14:1)  (periplasm)

Genes: WP_046208663.1, WP_046207964.1, WP_046206866.1, WP_046208729.1, WP_000958858.1, WP_046206845.1, WP_046207466.1, WP_046207849.1, WP_046208028.1, WP_046207472.1